One subsystem of S1SBMLmodel (Benjamin-Reyes-S/MitoCore-curation-workflow), a genome-scale metabolic model of Homo sapiens: 5 reactions and 5 genes.

- 2 H + 2 O2.- → Oxygen + Hydrogen peroxide in the mitochondrion. SPODMm 2 O2.- + 2 H+ --> H2O2 + Oxygen (EC 1.15.1.1), encoded by SOD1 or SOD2. KEGG R00275.
- Hydrogen peroxide + 2 Glutathione → 2 H2O + Glutathione disulfide in the cytosol. GTHP H2O2 + 2 Glutathione --> Glutathione disulfide + 2 H2O (EC 1.11.1.9), encoded by GPX2. KEGG R00274.
- H + NADPH + Glutathione disulfide → NADP + 2 Glutathione in the cytosol. GTHO Glutathione disulfide + NADPH + H+ --> 2 Glutathione + NADP+ (EC 1.8.1.7), encoded by GSR. KEGG R00115.
- Hydrogen peroxide + 2 Glutathione → 2 H2O + Glutathione disulfide in the mitochondrion. GTHPm H2O2 + 2 Glutathione --> Glutathione disulfide + 2 H2O (EC 1.11.1.9), encoded by GPX1. KEGG R00274.
- H + NADPH + Glutathione disulfide → NADP + 2 Glutathione in the mitochondrion. GTHOm Glutathione disulfide + NADPH + H+ --> 2 Glutathione + NADP+ (EC 1.8.1.7), encoded by GSR. KEGG R00115.

Subsystem: ROS defense